Path2Models BMID000000141777: Indole alkaloid biosynthesis
Organism: Rhizobium sp. (strain NGR234)
1 reaction and 1 gene.
The model assigns no subsystems; reactions are grouped by the KEGG pathway of their KEGG reaction, so a group may be only a fragment of its pathway. Arrows are two-way because the pipeline did not curate directions.

reaction | equation | compartment | EC | gene rule | PMID
L-Tryptophan decarboxy-lyase | H(+) + L-tryptophan zwitterion ⇌ CO(2) + tryptaminium | intracellular | 4.1.1.28 | NGR_b20140 | -